A KEGG organism pathway
Organism: Lysobacter enzymogenes C3 (Prokaryotes > Bacteria > other Gammaproteobacteria > Lysobacter) (part 3 of 8)
The steps and any description are KEGG's general ones. This genome's genes are matched to them by orthology.

Reaction sequence 19:
2) N-Acetyl-L-glutamate <=> N-Acetyl-L-glutamate 5-phosphate. ATP + N-Acetyl-L-glutamate <=> ADP + N-Acetyl-L-glutamate 5-phosphate (R02649, EC 2.7.2.8). Catalysed by bifunctional N-acetylglutamate synthase/kinase: argB.
3) N-Acetyl-L-glutamate 5-phosphate <=> N-Acetyl-L-glutamate 5-semialdehyde. N-Acetyl-L-glutamate 5-semialdehyde + Orthophosphate + NADP+ <=> N-Acetyl-L-glutamate 5-phosphate + NADPH + H+ (R03443, EC 1.2.1.38). Catalysed by N-acetyl-gamma-glutamyl-phosphate reductase: argC (GLE_1841).
4) N-Acetyl-L-glutamate 5-semialdehyde <=> N-Acetylornithine. N-Acetylornithine + 2-Oxoglutarate <=> N-Acetyl-L-glutamate 5-semialdehyde + L-Glutamate (R02283, EC 2.6.1.11). Catalysed by acetylornithine/N-succinyldiaminopimelate aminotransferase: astC.
5) N-Acetylornithine + Carbamoyl phosphate <=> N-Acetyl-L-citrulline. Carbamoyl phosphate + N-Acetylornithine <=> Orthophosphate + N-Acetyl-L-citrulline (R07245, EC 2.1.3.9). Catalysed by N-acetylornithine carbamoyltransferase: GLE_1836.
6) N-Acetyl-L-citrulline <=> L-Citrulline. N-Acetyl-L-citrulline + H2O <=> Acetate + L-Citrulline (R09107, EC 3.5.1.16). Catalysed by acetylornithine deacetylase: GLE_1838.
7) L-Citrulline + L-Aspartate <=> N-(L-Arginino)succinate. ATP + L-Citrulline + L-Aspartate <=> AMP + Diphosphate + N-(L-Arginino)succinate (R01954, EC 6.3.4.5). Catalysed by argininosuccinate synthase: argG (GLE_1837).
8) N-(L-Arginino)succinate <=> L-Arginine + Fumarate. N-(L-Arginino)succinate <=> Fumarate + L-Arginine (R01086, EC 4.3.2.1). Catalysed by argininosuccinate lyase: argH (GLE_1843).

Reaction sequence 20:
1) GTP <=> Formamidopyrimidine nucleoside triphosphate. Reaction R00428 (folE, GLE_1820), as in step 1 of reaction sequence 4.
2) Formamidopyrimidine nucleoside triphosphate <=> 2,5-Diaminopyrimidine nucleoside triphosphate. Reaction R05046 (folE, GLE_1820), as in step 2 of reaction sequence 4.
3) 2,5-Diaminopyrimidine nucleoside triphosphate <=> 2,5-Diamino-6-(5'-triphosphoryl-3',4'-trihydroxy-2'-oxopentyl)-amino-4-oxopyrimidine. Reaction R05048 (folE, GLE_1820), as in step 3 of reaction sequence 4.
4) 2,5-Diamino-6-(5'-triphosphoryl-3',4'-trihydroxy-2'-oxopentyl)-amino-4-oxopyrimidine <=> 7,8-Dihydroneopterin 3'-triphosphate. Reaction R04639 (folE, GLE_1820), as in step 4 of reaction sequence 4.
5) 7,8-Dihydroneopterin 3'-triphosphate <=> 6-Carboxy-5,6,7,8-tetrahydropterin. 7,8-Dihydroneopterin 3'-triphosphate + H2O <=> 6-Carboxy-5,6,7,8-tetrahydropterin + Acetaldehyde + Triphosphate (R09959, EC 4.1.2.50). Catalysed by 6-pyruvoyltetrahydropterin/6-carboxytetrahydropterin synthase: queD (GLE_0720).
6) 6-Carboxy-5,6,7,8-tetrahydropterin <=> 7-Carboxy-7-carbaguanine. 6-Carboxy-5,6,7,8-tetrahydropterin <=> 7-Carboxy-7-carbaguanine + Ammonia (R10002, EC 4.3.99.3). Catalysed by 7-carboxy-7-deazaguanine synthase: GLE_4049.
7) 7-Carboxy-7-carbaguanine <=> 7-Cyano-7-carbaguanine. 2 ATP + Ammonia + 7-Carboxy-7-carbaguanine <=> 2 AMP + 2 Diphosphate + 7-Cyano-7-carbaguanine (R09978, EC 6.3.4.20). Catalysed by 7-cyano-7-deazaguanine synthase: GLE_4045.
8) 7-Cyano-7-carbaguanine <=> 7-Aminomethyl-7-carbaguanine. 7-Aminomethyl-7-carbaguanine + 2 NADP+ <=> 7-Cyano-7-carbaguanine + 2 NADPH + 2 H+ (R07605, EC 1.7.1.13). Catalysed by 7-cyano-7-deazaguanine reductase: queF (GLE_5396).

Reaction sequence 21 (genes listed for only part of it):
1) Oxaloacetate + Propanoyl-CoA <=> 2-Methylcitrate. 2-Methylcitrate + CoA <=> Propanoyl-CoA + Oxaloacetate + H2O (R00931, EC 2.3.3.5). Catalysed by 2-methylcitrate synthase: prpC.
2) 2-Methylcitrate <=> 2-Methyl-trans-aconitate. Reaction R11263. No gene is listed for this step.
3) 2-Methyl-trans-aconitate <=> (Z)-But-2-ene-1,2,3-tricarboxylate. Reaction R11264. No gene is listed for this step.
Alternative to steps 2-3: 2-Methylcitrate <=> (Z)-But-2-ene-1,2,3-tricarboxylate. 2-Methylcitrate <=> (Z)-But-2-ene-1,2,3-tricarboxylate + H2O (R04424, EC 4.2.1.79). Catalysed by 2-methylcitrate dehydratase: prpD (GLE_1308).
4) (Z)-But-2-ene-1,2,3-tricarboxylate <=> (2S,3R)-3-Hydroxybutane-1,2,3-tricarboxylate. (2S,3R)-3-Hydroxybutane-1,2,3-tricarboxylate <=> (Z)-But-2-ene-1,2,3-tricarboxylate + H2O (R04425, EC 4.2.1.99). Catalysed by aconitate hydratase 2 / 2-methylisocitrate dehydratase: acnB; aconitate hydratase A / 2-methylisocitrate dehydratase: acnA.
5) (2S,3R)-3-Hydroxybutane-1,2,3-tricarboxylate <=> Succinate. (2S,3R)-3-Hydroxybutane-1,2,3-tricarboxylate <=> Pyruvate + Succinate (R00409, EC 4.1.3.30). Catalysed by isocitrate/methylisocitrate lyase: aceA (GLE_0223); methylisocitrate lyase: prpB (GLE_1288).
6) Succinate <=> Fumarate. Reaction R02164 (sdhA, sdhB, sdhC, sdhD), as in step 8 of reaction sequence 3.
7) Fumarate <=> (S)-Malate. Reaction R01082 (GLE_3068, fumC), as in step 9 of reaction sequence 3.
8) (S)-Malate <=> Oxaloacetate. Reaction R00342 (mdh), as in step 10 of reaction sequence 3. Alternatively: Reaction R00361 (mqo), as in step 10 of reaction sequence 3.

Reaction sequence 22:
1) Phosphoenolpyruvate + D-Erythrose 4-phosphate <=> 2-Dehydro-3-deoxy-D-arabino-heptonate 7-phosphate. Phosphoenolpyruvate + D-Erythrose 4-phosphate + H2O <=> 2-Dehydro-3-deoxy-D-arabino-heptonate 7-phosphate + Orthophosphate (R01826, EC 2.5.1.54). Catalysed by 3-deoxy-7-phosphoheptulonate synthase: GLE_3763.
2) 2-Dehydro-3-deoxy-D-arabino-heptonate 7-phosphate <=> 3-Dehydroquinate. 2-Dehydro-3-deoxy-D-arabino-heptonate 7-phosphate <=> 3-Dehydroquinate + Orthophosphate (R03083, EC 4.2.3.4). Catalysed by 3-dehydroquinate synthase: aroB (GLE_1150).
3) 3-Dehydroquinate <=> 3-Dehydroshikimate. 3-Dehydroquinate <=> 3-Dehydroshikimate + H2O (R03084, EC 4.2.1.10). Catalysed by 3-dehydroquinate dehydratase II: aroQ (GLE_0769), GLE_1908, GLE_3482.
4) 3-Dehydroshikimate <=> Shikimate. Shikimate + NADP+ <=> 3-Dehydroshikimate + NADPH + H+ (R02413, EC 1.1.1.25). Catalysed by shikimate dehydrogenase: aroE (GLE_4995).
5) Shikimate <=> Shikimate 3-phosphate. ATP + Shikimate <=> ADP + Shikimate 3-phosphate (R02412, EC 2.7.1.71). Catalysed by shikimate kinase: GLE_1151.
6) Shikimate 3-phosphate <=> 5-O-(1-Carboxyvinyl)-3-phosphoshikimate. Phosphoenolpyruvate + Shikimate 3-phosphate <=> Orthophosphate + 5-O-(1-Carboxyvinyl)-3-phosphoshikimate (R03460, EC 2.5.1.19). Catalysed by 3-phosphoshikimate 1-carboxyvinyltransferase: aroA (GLE_2981).
7) 5-O-(1-Carboxyvinyl)-3-phosphoshikimate <=> Chorismate. 5-O-(1-Carboxyvinyl)-3-phosphoshikimate <=> Chorismate + Orthophosphate (R01714, EC 4.2.3.5). Catalysed by chorismate synthase: aroC (GLE_2140).

Reaction sequence 23:
1) D-Fructose 6-phosphate <=> D-Glucosamine 6-phosphate. L-Glutamine + D-Fructose 6-phosphate <=> L-Glutamate + D-Glucosamine 6-phosphate (R00768, EC 2.6.1.16). Catalysed by glutamine---fructose-6-phosphate transaminase (isomerizing): glmS (GLE_0702), GLE_2244, GLE_5196.
2) D-Glucosamine 6-phosphate <=> alpha-D-Glucosamine 1-phosphate. alpha-D-Glucosamine 1-phosphate <=> D-Glucosamine 6-phosphate (R02060, EC 5.4.2.10). Catalysed by phosphoglucosamine mutase: glmM (GLE_2150).
3) alpha-D-Glucosamine 1-phosphate <=> N-Acetyl-alpha-D-glucosamine 1-phosphate. Acetyl-CoA + alpha-D-Glucosamine 1-phosphate <=> CoA + N-Acetyl-alpha-D-glucosamine 1-phosphate (R05332, EC 2.3.1.157). Catalysed by bifunctional UDP-N-acetylglucosamine pyrophosphorylase / glucosamine-1-phosphate N-acetyltransferase: glmU (GLE_0692).
4) N-Acetyl-alpha-D-glucosamine 1-phosphate <=> UDP-N-acetyl-alpha-D-glucosamine. UTP + N-Acetyl-alpha-D-glucosamine 1-phosphate <=> Diphosphate + UDP-N-acetyl-alpha-D-glucosamine (R00416, EC 2.7.7.23). Catalysed by bifunctional UDP-N-acetylglucosamine pyrophosphorylase / glucosamine-1-phosphate N-acetyltransferase: glmU.
5) UDP-N-acetyl-alpha-D-glucosamine <=> UDP-N-acetyl-3-(1-carboxyvinyl)-D-glucosamine. Phosphoenolpyruvate + UDP-N-acetyl-alpha-D-glucosamine <=> UDP-N-acetyl-3-(1-carboxyvinyl)-D-glucosamine + Orthophosphate (R00660, EC 2.5.1.7). Catalysed by UDP-N-acetylglucosamine 1-carboxyvinyltransferase: murA (GLE_1199).
6) UDP-N-acetyl-3-(1-carboxyvinyl)-D-glucosamine <=> UDP-N-acetylmuramate. UDP-N-acetylmuramate + NAD+ <=> UDP-N-acetyl-3-(1-carboxyvinyl)-D-glucosamine + NADH + H+ (R03191, EC 1.3.1.98). Catalysed by UDP-N-acetylmuramate dehydrogenase: murB (GLE_1757). Alternatively: UDP-N-acetylmuramate + NADP+ <=> UDP-N-acetyl-3-(1-carboxyvinyl)-D-glucosamine + NADPH + H+ (R03192, EC 1.3.1.98). Catalysed by UDP-N-acetylmuramate dehydrogenase: murB.

Reaction sequence 24:
1) Chorismate <=> Anthranilate. Chorismate + Ammonia <=> Anthranilate + Pyruvate + H2O (R00985, EC 4.1.3.27). Catalysed by anthranilate synthase component I: trpE (GLE_4285); anthranilate synthase component II: trpG (GLE_4273). Alternatively: Chorismate + L-Glutamine <=> Anthranilate + Pyruvate + L-Glutamate (R00986, EC 4.1.3.27). Catalysed by anthranilate synthase component I: trpE; anthranilate synthase component II: trpG.
2) Anthranilate <=> N-(5-Phospho-D-ribosyl)anthranilate. N-(5-Phospho-D-ribosyl)anthranilate + Diphosphate <=> Anthranilate + 5-Phospho-alpha-D-ribose 1-diphosphate (R01073, EC 2.4.2.18). Catalysed by anthranilate phosphoribosyltransferase: trpD (GLE_4272).
3) N-(5-Phospho-D-ribosyl)anthranilate <=> 1-(2-Carboxyphenylamino)-1-deoxy-D-ribulose 5-phosphate (R03509, EC 5.3.1.24). Catalysed by phosphoribosylanthranilate isomerase: trpF (GLE_2146).
4) 1-(2-Carboxyphenylamino)-1-deoxy-D-ribulose 5-phosphate <=> Indoleglycerol phosphate. 1-(2-Carboxyphenylamino)-1-deoxy-D-ribulose 5-phosphate <=> Indoleglycerol phosphate + CO2 + H2O (R03508, EC 4.1.1.48). Catalysed by indole-3-glycerol phosphate synthase: trpC (GLE_4270).
5) Indoleglycerol phosphate <=> L-Tryptophan. L-Serine + Indoleglycerol phosphate <=> L-Tryptophan + D-Glyceraldehyde 3-phosphate + H2O (R02722, EC 4.2.1.20). Catalysed by tryptophan synthase alpha chain: trpA (GLE_2148); tryptophan synthase beta chain: trpB (GLE_2147).

Reaction sequence 25:
1) Acetyl-CoA + Oxaloacetate <=> Citrate. Reaction R00351 (gltA, prpC), as in step 1 of reaction sequence 3.
2) Citrate <=> cis-Aconitate. Reaction R01325 (acnB, acnA), as in step 2 of reaction sequence 3.
3) cis-Aconitate <=> Isocitrate. Reaction R01900 (acnB, acnA), as in step 2 of reaction sequence 3.
4) Isocitrate <=> Glyoxylate. Isocitrate <=> Succinate + Glyoxylate (R00479, EC 4.1.3.1). Catalysed by isocitrate/methylisocitrate lyase: aceA.
5) Acetyl-CoA + Glyoxylate <=> (S)-Malate. (S)-Malate + CoA <=> Acetyl-CoA + H2O + Glyoxylate (R00472, EC 2.3.3.9). Catalysed by malate synthase: aceB (GLE_0222).
6) (S)-Malate <=> Oxaloacetate. Reaction R00342 (mdh), as in step 10 of reaction sequence 3.

Reaction sequence 26:
1) UDP <=> dUDP. Reaction R02018 (GLE_0973, GLE_4449, GLE_0971), as in step 7 of reaction sequence 17.
2) dUDP <=> dUTP. Reaction R02331 (ndk), as in step 8 of reaction sequence 17.
3) dUTP <=> dUMP. dUTP + H2O <=> dUMP + Diphosphate (R02100, EC 3.6.1.23). Catalysed by dUTP diphosphatase: dut (GLE_0253).
4) dUMP <=> dTMP. dUMP + 5,10-Methylenetetrahydrofolate <=> Dihydrofolate + dTMP (R02101, EC 2.1.1.45). Catalysed by thymidylate synthase: thyA (GLE_3920).
5) dTMP <=> dTDP. ATP + dTMP <=> ADP + dTDP (R02094, EC 2.7.4.9). Catalysed by dTMP kinase: tmk (GLE_1697).
6) dTDP <=> dTTP. ATP + dTDP <=> ADP + dTTP (R02093, EC 2.7.4.6). Catalysed by nucleoside-diphosphate kinase: ndk.

Reaction sequence 27:
1) IMP <=> Xanthosine 5'-phosphate. IMP + NAD+ + H2O <=> Xanthosine 5'-phosphate + NADH + H+ (R01130, EC 1.1.1.205). Catalysed by IMP dehydrogenase: guaB (GLE_2894).
2) Xanthosine 5'-phosphate <=> GMP. ATP + Xanthosine 5'-phosphate + Ammonia <=> AMP + Diphosphate + GMP (R01230, EC 6.3.5.2). Catalysed by GMP synthase (glutamine-hydrolysing): GLE_0127, guaA (GLE_2893), GLE_3132. Alternatively: ATP + Xanthosine 5'-phosphate + L-Glutamine + H2O <=> AMP + Diphosphate + GMP + L-Glutamate (R01231, EC 6.3.5.2). Catalysed by GMP synthase (glutamine-hydrolysing): GLE_0127, guaA, GLE_3132.
3) GMP <=> GDP. ATP + GMP <=> ADP + GDP (R00332, EC 2.7.4.8). Catalysed by guanylate kinase: gmk (GLE_0910).
4) GDP <=> GTP. ATP + GDP <=> ADP + GTP (R00330, EC 2.7.4.6). Catalysed by nucleoside-diphosphate kinase: ndk.

Reaction sequence 28:
1) UMP <=> UDP. ATP + UMP <=> ADP + UDP (R00158, EC 2.7.4.22). Catalysed by uridylate kinase: pyrH (GLE_3369).
2) UDP <=> UTP. ATP + UDP <=> ADP + UTP (R00156, EC 2.7.4.6). Catalysed by nucleoside-diphosphate kinase: ndk.
3) UTP <=> CTP. ATP + UTP + Ammonia <=> ADP + Orthophosphate + CTP (R00571, EC 6.3.4.2). Catalysed by CTP synthase: pyrG (GLE_1483). Alternatively: ATP + UTP + L-Glutamine + H2O <=> ADP + Orthophosphate + CTP + L-Glutamate (R00573, EC 6.3.4.2). Catalysed by CTP synthase: pyrG.
4) CTP <=> CDP. ATP + CDP <=> ADP + CTP (R00570, EC 2.7.4.6). Catalysed by nucleoside-diphosphate kinase: ndk.

Reaction sequence 29:
1) L-Histidine <=> Urocanate. L-Histidine <=> Urocanate + Ammonia (R01168, EC 4.3.1.3). Catalysed by histidine ammonia-lyase: hutH (GLE_1893).
2) Urocanate <=> 4-Imidazolone-5-propanoate. 4-Imidazolone-5-propanoate <=> Urocanate + H2O (R02914, EC 4.2.1.49). Catalysed by urocanate hydratase: hutU (GLE_1368).
3) 4-Imidazolone-5-propanoate <=> N-Formimino-L-glutamate. 4-Imidazolone-5-propanoate + H2O <=> N-Formimino-L-glutamate (R02288, EC 3.5.2.7). Catalysed by imidazolonepropionase: hutI (GLE_1359).
4) N-Formimino-L-glutamate <=> N-Formyl-L-glutamate. N-Formimino-L-glutamate + H2O <=> N-Formyl-L-glutamate + Ammonia (R02286, EC 3.5.3.13). Catalysed by formimidoylglutamate deiminase: hutF (GLE_1360).
5) N-Formyl-L-glutamate <=> L-Glutamate. N-Formyl-L-glutamate + H2O <=> Formate + L-Glutamate (R00525, EC 3.5.1.68). Catalysed by N-formylglutamate deformylase: hutG (GLE_1471).

Reaction sequence 30:
1) Pantothenate <=> D-4'-Phosphopantothenate. ATP + Pantothenate <=> ADP + D-4'-Phosphopantothenate (R03018, EC 2.7.1.33). Catalysed by type III pantothenate kinase: GLE_4335.
2) D-4'-Phosphopantothenate <=> (R)-4'-Phosphopantothenoyl-L-cysteine. CTP + D-4'-Phosphopantothenate + L-Cysteine <=> CMP + Diphosphate + (R)-4'-Phosphopantothenoyl-L-cysteine (R04231, EC 6.3.2.5). Catalysed by phosphopantothenoylcysteine decarboxylase / phosphopantothenate---cysteine ligase: coaBC (GLE_0252).
3) (R)-4'-Phosphopantothenoyl-L-cysteine <=> Pantetheine 4'-phosphate. (R)-4'-Phosphopantothenoyl-L-cysteine <=> Pantetheine 4'-phosphate + CO2 (R03269, EC 4.1.1.36). Catalysed by phosphopantothenoylcysteine decarboxylase / phosphopantothenate---cysteine ligase: coaBC.
4) Pantetheine 4'-phosphate <=> Dephospho-CoA. ATP + Pantetheine 4'-phosphate <=> Diphosphate + Dephospho-CoA (R03035, EC 2.7.7.3). Catalysed by pantetheine-phosphate adenylyltransferase: coaD (GLE_3532).
5) Dephospho-CoA <=> CoA. ATP + Dephospho-CoA <=> ADP + CoA (R00130, EC 2.7.1.24). Catalysed by dephospho-CoA kinase: coaE (GLE_4119).

Reaction sequence 31:
1) Pimeloyl-[acyl-carrier protein] <=> 8-Amino-7-oxononanoate. Pimeloyl-[acyl-carrier protein] + L-Alanine <=> 8-Amino-7-oxononanoate + Acyl-carrier protein + CO2 (R10124, EC 2.3.1.47). Catalysed by 8-amino-7-oxononanoate synthase: bioF (GLE_0062).
2) New starting compound: Pimeloyl-CoA <=> 8-Amino-7-oxononanoate. Pimeloyl-CoA + L-Alanine <=> 8-Amino-7-oxononanoate + CoA + CO2 (R03210, EC 2.3.1.47). Catalysed by 8-amino-7-oxononanoate synthase: bioF.
3) 8-Amino-7-oxononanoate <=> 7,8-Diaminononanoate. S-Adenosyl-L-methionine + 8-Amino-7-oxononanoate <=> S-Adenosyl-4-methylthio-2-oxobutanoate + 7,8-Diaminononanoate (R03231, EC 2.6.1.62). Catalysed by adenosylmethionine---8-amino-7-oxononanoate aminotransferase: bioA (GLE_3946).
4) 7,8-Diaminononanoate <=> Dethiobiotin. ATP + 7,8-Diaminononanoate + CO2 <=> ADP + Orthophosphate + Dethiobiotin (R03182, EC 6.3.3.3). Catalysed by dethiobiotin synthetase: bioD (GLE_0718).
5) Dethiobiotin <=> Biotin. Dethiobiotin + Sulfur donor + 2 S-Adenosyl-L-methionine + 2 e- + 2 H+ <=> Biotin + 2 L-Methionine + 2 5'-Deoxyadenosine (R01078, EC 2.8.1.6). Catalysed by biotin synthase: bioB (GLE_0061).

Reaction sequence 32:
1) GTP <=> (8S)-3',8-Cyclo-7,8-dihydroguanosine 5'-triphosphate. GTP + S-Adenosyl-L-methionine + Reduced acceptor <=> (8S)-3',8-Cyclo-7,8-dihydroguanosine 5'-triphosphate + 5'-Deoxyadenosine + L-Methionine + Acceptor (R09394, EC 4.1.99.22). Catalysed by GTP 3',8-cyclase: moaA (GLE_1668).
2) (8S)-3',8-Cyclo-7,8-dihydroguanosine 5'-triphosphate <=> Precursor Z. (8S)-3',8-Cyclo-7,8-dihydroguanosine 5'-triphosphate + H2O <=> Precursor Z + Diphosphate (R11372, EC 4.6.1.17). Catalysed by cyclic pyranopterin monophosphate synthase: moaC (GLE_1670).
3) Precursor Z <=> Molybdopterin. Precursor Z + 2 Thiocarboxy-[sulfur-carrier protein] <=> Molybdopterin + 2 Sulfur-carrier protein (R09395, EC 2.8.1.12). Catalysed by molybdopterin synthase catalytic subunit: moaE (GLE_1672).
4) Molybdopterin <=> Adenylated molybdopterin. ATP + Molybdopterin <=> Diphosphate + Adenylated molybdopterin (R09726, EC 2.7.7.75). Catalysed by molybdopterin adenylyltransferase: moaB (GLE_3820).
5) Adenylated molybdopterin <=> Molybdoenzyme molybdenum cofactor. Adenylated molybdopterin + Molybdate <=> Molybdoenzyme molybdenum cofactor + AMP + H2O (R09735, EC 2.10.1.1). Catalysed by molybdopterin molybdotransferase: GLE_2903.

Reaction sequence 33:
1) L-Methionine <=> S-Adenosyl-L-methionine. Orthophosphate + Diphosphate + S-Adenosyl-L-methionine <=> ATP + L-Methionine + H2O (R00177, EC 2.5.1.6). Catalysed by S-adenosylmethionine synthetase: metK (GLE_1041).
2) S-Adenosyl-L-methionine <=> S-Adenosyl-L-homocysteine. S-Adenosyl-L-methionine + DNA cytosine <=> S-Adenosyl-L-homocysteine + 5-Methylcytosine in DNA (R04858, EC 2.1.1.37). Catalysed by DNA (cytosine-5)-methyltransferase 1: GLE_5515.
3) S-Adenosyl-L-homocysteine <=> L-Homocysteine. S-Adenosyl-L-homocysteine + H2O <=> Adenosine + L-Homocysteine (R00192, EC 3.13.2.1). Catalysed by adenosylhomocysteinase: ahcY (GLE_1033).
4) L-Serine + L-Homocysteine <=> L-Cystathionine. L-Serine + L-Homocysteine <=> L-Cystathionine + H2O (R01290, EC 4.2.1.22). Catalysed by cystathionine beta-synthase: GLE_4250.

Reaction sequence 34:
1) IMP <=> N6-(1,2-Dicarboxyethyl)-AMP. GTP + IMP + L-Aspartate <=> GDP + Orthophosphate + N6-(1,2-Dicarboxyethyl)-AMP (R01135, EC 6.3.4.4). Catalysed by adenylosuccinate synthase: purA (GLE_1516).
2) N6-(1,2-Dicarboxyethyl)-AMP <=> AMP. N6-(1,2-Dicarboxyethyl)-AMP <=> Fumarate + AMP (R01083, EC 4.3.2.2). Catalysed by adenylosuccinate lyase: GLE_0888, GLE_0889, purB.
3) AMP <=> ADP. ATP + AMP <=> 2 ADP (R00127, EC 2.7.4.3). Catalysed by adenylate kinase: GLE_0857.
4) ADP <=> ATP. ATP + NDP <=> ADP + Nucleoside triphosphate (R00331, EC 2.7.4.6). Catalysed by nucleoside-diphosphate kinase: ndk.

Reaction sequence 35:
1) D-Ribulose 5-phosphate <=> D-Arabinose 5-phosphate. D-Arabinose 5-phosphate <=> D-Ribulose 5-phosphate (R01530, EC 5.3.1.13). Catalysed by arabinose-5-phosphate isomerase: GLE_1197.
2) D-Arabinose 5-phosphate <=> 3-Deoxy-D-manno-octulosonate 8-phosphate. 3-Deoxy-D-manno-octulosonate 8-phosphate + Orthophosphate <=> Phosphoenolpyruvate + D-Arabinose 5-phosphate + H2O (R03254, EC 2.5.1.55). Catalysed by 2-dehydro-3-deoxyphosphooctonate aldolase (KDO 8-P synthase): kdsA (GLE_1485).
3) 3-Deoxy-D-manno-octulosonate 8-phosphate <=> 3-Deoxy-D-manno-octulosonate. 3-Deoxy-D-manno-octulosonate 8-phosphate + H2O <=> 3-Deoxy-D-manno-octulosonate + Orthophosphate (R03350, EC 3.1.3.45). Catalysed by 3-deoxy-D-manno-octulosonate 8-phosphate phosphatase (KDO 8-P phosphatase): GLE_1196.
4) 3-Deoxy-D-manno-octulosonate <=> CMP-3-deoxy-D-manno-octulosonate. CTP + 3-Deoxy-D-manno-octulosonate <=> Diphosphate + CMP-3-deoxy-D-manno-octulosonate (R03351, EC 2.7.7.38). Catalysed by 3-deoxy-manno-octulosonate cytidylyltransferase (CMP-KDO synthetase): kdsB (GLE_3031).

Reaction sequence 36:
1) beta-D-Glucose 6-phosphate <=> D-Glucono-1,5-lactone 6-phosphate. Reaction R02736 (zwf), as in step 1 of reaction sequence 6.
2) D-Glucono-1,5-lactone 6-phosphate <=> 6-Phospho-D-gluconate. Reaction R02035 (pgl, GLE_4712), as in step 2 of reaction sequence 6.
3) 6-Phospho-D-gluconate <=> 2-Dehydro-3-deoxy-6-phospho-D-gluconate. 6-Phospho-D-gluconate <=> 2-Dehydro-3-deoxy-6-phospho-D-gluconate + H2O (R02036, EC 4.2.1.12). Catalysed by phosphogluconate dehydratase: edd (GLE_5191).
4) 2-Dehydro-3-deoxy-6-phospho-D-gluconate <=> D-Glyceraldehyde 3-phosphate + Pyruvate (R05605, EC 4.1.2.14). Catalysed by 2-dehydro-3-deoxyphosphogluconate aldolase / (4S)-4-hydroxy-2-oxoglutarate aldolase: eda (GLE_5189).

Reaction sequence 37:
1) Sulfate <=> Adenylyl sulfate. ATP + Sulfate <=> Diphosphate + Adenylyl sulfate (R00529, EC 2.7.7.4). Catalysed by bifunctional enzyme CysN/CysC: cysN_cysC (GLE_1238); sulfate adenylyltransferase subunit 2: cysD (GLE_1237).
2) Adenylyl sulfate <=> 3'-Phosphoadenylyl sulfate. ATP + Adenylyl sulfate <=> ADP + 3'-Phosphoadenylyl sulfate (R00509, EC 2.7.1.25). Catalysed by bifunctional enzyme CysN/CysC: cysN_cysC.
3) 3'-Phosphoadenylyl sulfate <=> Sulfite. Thioredoxin + 3'-Phosphoadenylyl sulfate <=> Thioredoxin disulfide + Sulfite + Adenosine 3',5'-bisphosphate (R02021, EC 1.8.4.8). Catalysed by phosphoadenosine phosphosulfate reductase: cysH (GLE_1233).
4) Sulfite <=> Hydrogen sulfide. Hydrogen sulfide + 3 NADP+ + 3 H2O <=> Sulfite + 3 NADPH + 3 H+ (R00858, EC 1.8.1.2). Catalysed by sulfite reductase (NADPH) flavoprotein alpha-component: cysJ (GLE_1236), GLE_1243; sulfite reductase (NADPH) hemoprotein beta-component: cysI (GLE_1234).

Reaction sequence 38:
1) Glycine + Lipoylprotein <=> [Protein]-S8-aminomethyldihydrolipoyllysine + CO2 (R03425, EC 1.4.4.2). Catalysed by glycine cleavage system P protein (glycine dehydrogenase): gcvP (GLE_1547).
2) [Protein]-S8-aminomethyldihydrolipoyllysine + Tetrahydrofolate <=> Dihydrolipoylprotein + 5,10-Methylenetetrahydrofolate + Ammonia (R04125, EC 2.1.2.10). Catalysed by glycine cleavage system T protein (aminomethyltransferase): gcvT (GLE_1072).
3) Dihydrolipoylprotein <=> Lipoylprotein. Dihydrolipoylprotein + NAD+ <=> Lipoylprotein + NADH + H+ (R03815, EC 1.8.1.4). Catalysed by dihydrolipoyl dehydrogenase: GLE_0677, GLE_2725.
4) From the substrate of step 2: Glycine + Tetrahydrofolate <=> Ammonia + 5,10-Methylenetetrahydrofolate. Glycine + Tetrahydrofolate + NAD+ <=> 5,10-Methylenetetrahydrofolate + Ammonia + CO2 + NADH + H+ (R01221, EC 1.4.1.27). Catalysed by glycine cleavage system P protein (glycine dehydrogenase): gcvP; dihydrolipoyl dehydrogenase: GLE_0677, GLE_2725; glycine cleavage system T protein (aminomethyltransferase): gcvT; glycine cleavage system H protein: gcvH (GLE_1074).

Reaction sequence 39:
1) 3-Methyl-2-oxobutanoic acid + Acetyl-CoA <=> alpha-Isopropylmalate. alpha-Isopropylmalate + CoA <=> Acetyl-CoA + 3-Methyl-2-oxobutanoic acid + H2O (R01213, EC 2.3.3.13). Catalysed by 2-isopropylmalate synthase: leuA (GLE_0819).
2) alpha-Isopropylmalate => (2R,3S)-3-Isopropylmalate. alpha-Isopropylmalate <=> 2-Isopropylmaleate + H2O (R03968, EC 4.2.1.33). Catalysed by 3-isopropylmalate/(R)-2-methylmalate dehydratase large subunit: leuC (GLE_0818); 3-isopropylmalate/(R)-2-methylmalate dehydratase small subunit: leuD (GLE_0817). Then: (2R,3S)-3-Isopropylmalate <=> 2-Isopropylmaleate + H2O (R04001, EC 4.2.1.33). Catalysed by 3-isopropylmalate/(R)-2-methylmalate dehydratase large subunit: leuC; 3-isopropylmalate/(R)-2-methylmalate dehydratase small subunit: leuD.
3) (2R,3S)-3-Isopropylmalate <=> 4-Methyl-2-oxopentanoate. (2R,3S)-3-Isopropylmalate + NAD+ <=> (2S)-2-Isopropyl-3-oxosuccinate + NADH + H+ (R04426, EC 1.1.1.85). Catalysed by 3-isopropylmalate dehydrogenase: leuB (GLE_0816). Then: 4-Methyl-2-oxopentanoate + CO2 <=> (2S)-2-Isopropyl-3-oxosuccinate (R01652). Non-enzymatic.

Reaction sequence 40 (genes listed for only part of it):
1) Acetyl-CoA <=> Malonyl-CoA. ATP + Acetyl-CoA + HCO3- <=> ADP + Orthophosphate + Malonyl-CoA (R00742, EC 6.4.1.2). Catalysed by acetyl-CoA carboxylase, biotin carboxylase subunit: accC (GLE_0767); acetyl-CoA carboxylase carboxyl transferase subunit alpha: accA (GLE_3390); acetyl-CoA carboxylase carboxyl transferase subunit beta: accD (GLE_2149); acetyl-CoA carboxylase biotin carboxyl carrier protein: accB (GLE_0768).
2) Malonyl-CoA <=> Malonyl-[acyl-carrier protein]. Malonyl-CoA + Acyl-carrier protein <=> CoA + Malonyl-[acyl-carrier protein] (R01626, EC 2.3.1.39). Catalysed by [acyl-carrier-protein] S-malonyltransferase: GLE_1691.
3) From the substrate of step 1: Acetyl-CoA <=> Acetyl-[acyl-carrier protein]. Reaction R01624. No gene is listed for this step.
4) Acetyl-[acyl-carrier protein] + Malonyl-[acyl-carrier protein] <=> Acetoacetyl-[acp]. Reaction R04355 (GLE_3334, GLE_4967, fabF), as in step 1 of reaction sequence 1.
Alternative to steps 3-4: Acetyl-CoA + Malonyl-[acyl-carrier protein] <=> Acetoacetyl-[acp]. Acetyl-CoA + Malonyl-[acyl-carrier protein] <=> Acetoacetyl-[acp] + CoA + CO2 (R10707, EC 2.3.1.180). Catalysed by 3-oxoacyl-[acyl-carrier-protein] synthase III: fabH (GLE_1689), GLE_3615.

Reaction sequence 41:
1) D-Glucose 1-phosphate <=> dTDP-glucose. dTTP + D-Glucose 1-phosphate <=> Diphosphate + dTDP-glucose (R02328, EC 2.7.7.24). Catalysed by glucose-1-phosphate thymidylyltransferase: rfbA (GLE_3642).
2) dTDP-glucose <=> dTDP-4-oxo-6-deoxy-D-glucose. dTDP-glucose <=> dTDP-4-oxo-6-deoxy-D-glucose + H2O (R06513, EC 4.2.1.46). Catalysed by dTDP-glucose 4,6-dehydratase: rfbB (GLE_3643).
3) dTDP-4-oxo-6-deoxy-D-glucose <=> dTDP-4-dehydro-beta-L-rhamnose (R06514, EC 5.1.3.13). Catalysed by dTDP-4-dehydrorhamnose 3,5-epimerase: rfbC (GLE_3641).
4) dTDP-4-dehydro-beta-L-rhamnose <=> dTDP-L-rhamnose. dTDP-L-rhamnose + NADP+ <=> dTDP-4-dehydro-beta-L-rhamnose + NADPH + H+ (R02777, EC 1.1.1.133). Catalysed by dTDP-4-dehydrorhamnose reductase: rfbD (GLE_3640).

Reaction sequence 42:
1) Octanoyl-[acp] <=> [Lipoyl-carrier protein E2]-N6-octanoyl-L-lysine. Octanoyl-[acp] + Lipoyl-carrier protein E2 <=> [Lipoyl-carrier protein E2]-N6-octanoyl-L-lysine + Acyl-carrier protein (R12427, EC 2.3.1.181). Catalysed by lipoyl(octanoyl) transferase: lipB (GLE_4476).
2) [Lipoyl-carrier protein E2]-N6-octanoyl-L-lysine <=> Enzyme N6-(dihydrolipoyl)lysine. [Lipoyl-carrier protein E2]-N6-octanoyl-L-lysine + [Fe-S] cluster scaffold protein carrying a [4Fe-4S]2+ cluster + 2 S-Adenosyl-L-methionine + 2 Reduced [2Fe-2S] ferredoxin + 8 H+ <=> Enzyme N6-(dihydrolipoyl)lysine + [Fe-S] cluster scaffold protein + 2 Hydrogen sulfide + 4 Fe2+ + 2 L-Methionine + 2 5'-Deoxyadenosine + 2 Oxidized [2Fe-2S] ferredoxin (R12423, EC 2.8.1.8). Catalysed by lipoyl synthase: lipA (GLE_4475).
3) From the substrate of step 1: Octanoyl-[acp] <=> [Glycine cleavage system H]-N6-octanoyl-L-lysine. Octanoyl-[acp] + Glycine cleavage system H <=> [Glycine cleavage system H]-N6-octanoyl-L-lysine + Acyl-carrier protein (R12428, EC 2.3.1.181). Catalysed by lipoyl(octanoyl) transferase: lipB.
4) [Glycine cleavage system H]-N6-octanoyl-L-lysine <=> Dihydrolipoylprotein. [Glycine cleavage system H]-N6-octanoyl-L-lysine + [Fe-S] cluster scaffold protein carrying a [4Fe-4S]2+ cluster + 2 S-Adenosyl-L-methionine + 2 Reduced [2Fe-2S] ferredoxin + 8 H+ <=> Dihydrolipoylprotein + [Fe-S] cluster scaffold protein + 2 Hydrogen sulfide + 4 Fe2+ + 2 L-Methionine + 2 5'-Deoxyadenosine + 2 Oxidized [2Fe-2S] ferredoxin (R12424, EC 2.8.1.8). Catalysed by lipoyl synthase: lipA.

Reaction sequence 43:
1) Hydroxyproline <=> cis-4-Hydroxy-D-proline (R03296, EC 5.1.1.8). Catalysed by 4-hydroxyproline epimerase: GLE_4612.
2) cis-4-Hydroxy-D-proline <=> 1-Pyrroline-4-hydroxy-2-carboxylate. cis-4-Hydroxy-D-proline + Acceptor <=> 1-Pyrroline-4-hydroxy-2-carboxylate + Reduced acceptor (R11428, EC 1.5.99.-). Catalysed by D-hydroxyproline dehydrogenase subunit beta: GLE_4611; D-hydroxyproline dehydrogenase subunit alpha: GLE_4609; D-hydroxyproline dehydrogenase subunit gamma: GLE_4610.
3) 1-Pyrroline-4-hydroxy-2-carboxylate <=> 2,5-Dioxopentanoate. 1-Pyrroline-4-hydroxy-2-carboxylate + H2O <=> 2,5-Dioxopentanoate + Ammonia (R02280, EC 3.5.4.22). Catalysed by 1-pyrroline-4-hydroxy-2-carboxylate deaminase: GLE_4608.

The pathway described above: Metabolic pathways - Lysobacter enzymogenes C3
KEGG pathway lez01100
